Methionine and cysteine metabolism in Lactobacillus plantarum subsp plantarum ST III
Subsystem of AGORA2 Lactobacillus plantarum subsp plantarum ST III, a genome-scale metabolic model of Lactobacillus plantarum subsp plantarum ST III, version 2.01. It holds 25 reactions and 47 genes.
Reactions are grouped by the subsystem they have in other AGORA2 strains.

1. homoserine O-trans-acetylase, EC 2.3.1.31
   Acetyl-CoA + L-homoserine <=> O-Acetyl-L-homoserine + CoA  (cytoplasm)
   Genes: LPST_RS02125

2. O-acetylhomoserine (thiol)-lyase, EC 2.5.1.49
   O-Acetyl-L-homoserine + Hydrogen sulfide => Acetate + H+ + L-homocysteine  (cytoplasm)
   Genes: 889932.4.2128.peg

3. O-Acetyl-L-homoserine acetate-lyase, EC 2.5.1.49
   O-Acetyl-L-homoserine + Reduced thioredoxin + thiosulfate(2-) <=> Acetate + H+ + L-homocysteine + Sulfite + Oxidized thioredoxin  (cytoplasm)
   Genes: LPST_RS10535

4. Adenosylhomocysteinase, EC 3.3.1.1
   S-Adenosyl-L-homocysteine + H2O <=> Adenosine + L-homocysteine  (cytoplasm)
   Genes: C7M33_RS02085 or LPST_RS06655

5. Cystathionine Beta-Synthase, EC 4.2.1.22
   L-homocysteine + L-serine => L-cystathionine + H2O  (cytoplasm)
   Genes: 889932.4.214_8.peg

6. Cystathionine G-Lyase, EC 4.4.1.1
   L-cystathionine + H2O => 2-Oxobutanoate + L-cysteine + Ammonium  (cytoplasm)
   Genes: LPST_RS01045

7. Cysteine Desulfhydrase, EC 4.4.1.1
   L-cysteine + H2O => Hydrogen sulfide + Ammonium + Pyruvate  (cytoplasm)
   Genes: LPST_RS01045 or WP_003643702.1

8. cysteine synthase, EC 2.5.1.47
   O-Acetyl-L-serine + Hydrogen sulfide => Acetate + L-cysteine + H+  (cytoplasm)
   Genes: 889932.4.214_8.peg

9. O-Acetyl-L-homoserine succinate-lyase (adding cysteine), EC 2.5.1.48
   O-Acetyl-L-homoserine + L-cysteine => Acetate + L-cystathionine + H+  (cytoplasm)
   Genes: 889932.4.2204.peg

10. O-succinylhomoserine lyase reversible, EC 4.2.99.9
   L-cysteine + O-Succinyl-L-homoserine <=> L-cystathionine + H+ + Succinate  (cytoplasm)
   Genes: LPST_RS10880 or WP_013355804.1

11. O-succinylhomoserine lyase (H2S), irreversible, EC 4.2.99.9
   Hydrogen sulfide + O-Succinyl-L-homoserine => H+ + L-homocysteine + Succinate  (cytoplasm)
   Genes: LPST_RS10535

12. homocysteine S-methyltransferase, EC 2.1.1.10
   S-Adenosyl-L-methionine + L-homocysteine => S-Adenosyl-L-homocysteine + H+ + L-methionine  (cytoplasm)
   Genes: 889932.4.1073.peg

13. Methyltransferase, EC 2.1.1.-
   5 Methyltetrahydropteroyltri L glutamate + S-Adenosyl-L-homocysteine + H+ <=> S-Adenosyl-L-methionine + Tetrahydropteroyltri L glutamate  (cytoplasm)
   Genes: LPST_RS07455 or LPST_RS05595 or C7M33_RS14125

14. S-adenosylhomocysteine nucleosidase reversible, EC 3.2.2.9
   S-Adenosyl-L-homocysteine + H2O <=> Adenine + S-Ribosyl-L-homocysteine  (cytoplasm)
   Genes: LPST_RS08980 and LPST_RS08980

15. S-ribosylhomocysteine cleavage enzyme, EC 4.4.1.21
   S-Ribosyl-L-homocysteine => 4,5-dihydroxy-2,3-pentanedione + L-homocysteine  (cytoplasm)
   Genes: LPST_RS02985 or C7M33_RS09420

16. Homocysteine Methyltransferase, EC 2.1.1.10
   L-homocysteine + S-Methyl-L-methionine => H+ + 2 L-methionine  (cytoplasm)
   Genes: WP_013355430.1 or LPST_RS05335

17. Methionine Adenosyltransferase, EC 2.5.1.6
   ATP + H2O + L-methionine => S-Adenosyl-L-methionine + phosphate + Diphosphate  (cytoplasm)
   Genes: LPST_RS05350

18. L-methionine-S-oxide reductase, reversible, EC 1.8.4.13, 1.8.4.14
   L-Methionine Sulfoxide + Reduced thioredoxin <=> H2O + L-methionine + Oxidized thioredoxin  (cytoplasm)
   Genes: LPST_RS05485 or LPST_RS07970 or LPST_RS07375

19. 5 methyltetrahydropteroyltriglutamate homocysteine S methyltransferase, EC 2.1.1.14
   5 Methyltetrahydropteroyltri L glutamate + L-homocysteine => L-methionine + Tetrahydropteroyltri L glutamate  (cytoplasm)
   Genes: 889932.4.1126_18.peg

20. homoserine O-succinyltransferase, EC 2.3.1.46
   L-homoserine + Succinyl-CoA => CoA + O-Succinyl-L-homoserine  (cytoplasm)
   Genes: 889932.4.2129.peg

21. O-succinylhomoserine lyase (elimination)
   H2O + O-Succinyl-L-homoserine => 2-Oxobutanoate + H+ + Ammonium + Succinate  (cytoplasm)
   Genes: WP_013355804.1 or LPST_RS10880

22. 3-Mercaptolactate:NAD+ Oxidoreductase, EC 1.1.1.27
   3-Mercaptolactate + NAD+ <=> H+ + 3-mercaptopyruvate + NADH  (cytoplasm)
   Genes: LPST_RS08860 or LPST_RS01475 or C7M33_RS07875 or WP_003644108.1 or C7M33_RS01405 or LPST_RS04410 or LPST_RS09850 or LPST_RS05060 or LPST_RS02170 or WP_003642078.1 or WP_013355418.1

23. Serine acetyltransferase (EC 2.3.1.30)
   Acetyl-CoA + L-serine => O-Acetyl-L-serine + CoA  (cytoplasm)
   Genes: 889932.4.1587_4.peg or 889932.4.1912_3.peg or 889932.4.212_1.peg or 889932.4.2309_4.peg or 889932.4.2394_4.peg or 889932.4.2611_2.peg or 889932.4.331_4.peg

24. 2-keto-4-methylthiobutyrate transamination, EC 2.6.1.5, 2.6.1.57
   2-keto-4-methylthiobutyrate + L-glutamate => 2-Oxoglutarate + L-methionine  (cytoplasm)
   Genes: LPST_RS01435

25. L-Serine Ammonia-Lyase Ec:4.3.1.17
   L-serine => Ammonium + Pyruvate  (cytoplasm)
   Genes: LPST_RS02000 and LPST_RS02005

Genes: LPST_RS07455, LPST_RS05595, C7M33_RS14125, C7M33_RS02085, LPST_RS06655, LPST_RS08980, 889932.4.2128.peg, LPST_RS10535, LPST_RS01045, WP_003643702.1, 889932.4.214_8.peg, 889932.4.1073.peg, WP_013355430.1, LPST_RS05335, LPST_RS02125, 889932.4.2129.peg, LPST_RS08860, LPST_RS01475, C7M33_RS07875, WP_003644108.1, C7M33_RS01405, LPST_RS04410, LPST_RS09850, LPST_RS05060, LPST_RS02170, WP_003642078.1, WP_013355418.1, LPST_RS05350, 889932.4.2204.peg, LPST_RS05485, LPST_RS07970, LPST_RS07375, 889932.4.1126_18.peg, LPST_RS02985, C7M33_RS09420, 889932.4.1587_4.peg, 889932.4.1912_3.peg, 889932.4.212_1.peg, 889932.4.2309_4.peg, 889932.4.2394_4.peg, 889932.4.2611_2.peg, 889932.4.331_4.peg, LPST_RS10880, WP_013355804.1, LPST_RS01435, LPST_RS02000, LPST_RS02005